One subsystem of 2014_09_11_model (marichards/methanococcus), a genome-scale metabolic model of an organism or community that the file does not name: 7 reactions and 8 genes.
The model file names no subsystems; reactions are grouped by the subsystem or pathway that their identifiers have in BiGG, VMH, KEGG or MetaCyc, so a group may be only a fragment of its pathway.

1. (S)-malate:NAD+ oxidoreductase, EC 1.1.1.299, 1.1.1.37
   L-Malate + NAD <=> H + Oxaloacetate + NADH  (cytosol)
   Genes: mmp0645

2. Citrate oxaloacetate-lyase ((pro-3S)-CH2COO- -> acetyl-CoA), EC 2.3.3.1, 2.3.3.16, 2.3.3.3
   H + CoA + Citrate <=> Acetyl-CoA + H2O + Oxaloacetate  (cytosol)

3. (S)-Malate hydro-lyase, EC 4.2.1.2
   L-Malate <=> Fumarate + H2O  (cytosol)
   Genes: mmp0130 or mmp1548

4. Succinate:CoA ligase (ADP-forming), EC 6.2.1.5
   CoA + Succinate + ATP <=> Phosphate + ADP + Succinyl-CoA  (cytosol)
   Genes: mmp1105 and mmp0955

5. Pyruvate:carbon-dioxide ligase (ADP-forming), EC 6.4.1.1
   ATP + H2CO3 + Pyruvate => H + Phosphate + Oxaloacetate + ADP  (cytosol)
   Genes: mmp0340 and mmp0341

6. Citrate hydrolase, EC 4.2.1.3, 4.2.1.4
   Citrate <=> H2O + cis-Aconitate  (cytosol)
   Genes: mmp1480

7. Isocitrate hydrolase, EC 4.2.1.3
   H2O + cis-Aconitate <=> D-threo-Isocitrate  (cytosol)
   Genes: mmp1480

Subsystem: Citrate cycle (TCA cycle)